One subsystem of EMBL GEMs Corynebacterium glucuronolyticum DSM 44120, a genome-scale metabolic model of Corynebacterium glucuronolyticum DSM 44120: 21 reactions and 25 genes.
The model file names no subsystems; reactions are grouped by the subsystem or pathway that their identifiers have in BiGG, VMH, KEGG or MetaCyc, so a group may be only a fragment of its pathway.

- D-Glycerate 2-phosphate ⇌ H2O + Phosphoenolpyruvate in the cytosol. Enolase (EC 4.2.1.11), encoded by eno [WP_005391845_1].
- ADP + H+ + Phosphoenolpyruvate → ATP + Pyruvate in the cytosol. Pyruvate kinase (EC 2.7.1.40), encoded by WP_005389561.1 or CGLUCO_RS12520 [WP_084036275_1].
- L-Lactate + Nicotinamide adenine dinucleotide ⇌ H+ + Nicotinamide adenine dinucleotide - reduced + Pyruvate in the cytosol. L-lactate dehydrogenase (EC 1.1.1.27), encoded by CGLUCO_RS11090 [WP_005393625_1] or CGLUCO_RS01845 [WP_084036052_1].
- Coenzyme A + Nicotinamide adenine dinucleotide + Pyruvate → Acetyl-CoA + CO2 + Nicotinamide adenine dinucleotide - reduced in the cytosol. Pyruvate dehydrogenase (EC 2.3.1.12), encoded by aceE [WP_005395420_1] and lpdA [WP_084036048_1] and WP_084036466.1.
- D-Fructose 1,6-bisphosphate ⇌ Dihydroxyacetone phosphate + Glyceraldehyde 3-phosphate in the cytosol. Fructose-bisphosphate aldolase (EC 4.1.2.13), encoded by fbaA [WP_084037046_1].
- Dihydroxyacetone phosphate ⇌ Glyceraldehyde 3-phosphate in the cytosol. Triose-phosphate isomerase (EC 5.3.1.1), encoded by tpiA [WP_005389965_1].
- D-Fructose 6-phosphate ⇌ Dihydroxyacetone + Glyceraldehyde 3-phosphate in the cytosol. Fructose 6-phosphate aldolase (EC 4.1.2), no gene assigned.
- Glyceraldehyde 3-phosphate + Nicotinamide adenine dinucleotide + Phosphate ⇌ 3-Phospho-D-glyceroyl phosphate + H+ + Nicotinamide adenine dinucleotide - reduced in the cytosol. Glyceraldehyde-3-phosphate dehydrogenase (EC 1.2.1.59), encoded by gap [WP_005389963_1].
- 3-Phospho-D-glyceroyl phosphate + H+ + Nicotinamide adenine dinucleotide phosphate - reduced → Glyceraldehyde 3-phosphate + Nicotinamide adenine dinucleotide phosphate + Phosphate in the cytosol. Glyceraldehyde-3-phosphate dehydrogenase (NAD(P)+) (phosphorylating) (EC 1.2.1.59), encoded by gap [WP_005389963_1].
- 3-Phospho-D-glycerate + ATP ⇌ 3-Phospho-D-glyceroyl phosphate + ADP in the cytosol. Phosphoglycerate kinase (EC 2.7.2.3), encoded by CGLUCO_RS06745 [WP_084036319_1].
- D-Fructose 1,6-bisphosphate + H2O → D-Fructose 6-phosphate + Phosphate in the cytosol. Fructose-bisphosphatase (EC 3.1.3.11), encoded by glpX [WP_005391893_1] or hisN [WP_005395159_1].
- D-Glucose 6-phosphate ⇌ D-Fructose 6-phosphate in the cytosol. Glucose-6-phosphate isomerase (EC 5.3.1.9), encoded by pgi [WP_005395783_1].
- Nicotinamide adenine dinucleotide + Dihydrolipolprotein → H+ + Nicotinamide adenine dinucleotide - reduced + Lipoylprotein in the cytosol. Glycine-cleavage complex (EC 1.8.1.4), no gene assigned.
- ATP + D-Glucose → ADP + D-Glucose 6-phosphate + H+ in the cytosol. Hexokinase (D-glucose:ATP) (EC 2.7.1.2), encoded by WP_005389033.1 or CGLUCO_RS08420 [WP_005395491_1].
- GTP + Oxaloacetate → CO2 + GDP + Phosphoenolpyruvate in the cytosol. PEPCK re (EC 4.1.1.32), encoded by CGLUCO_RS12060 [WP_084036457_1].
- D-Glycerate 2-phosphate ⇌ 3-Phospho-D-glycerate in the cytosol. Phosphoglycerate mutase (EC 5.4.2.12), encoded by CGLUCO_RS09470 [WP_005389217_1] or WP_005389785.1 or CGLUCO_RS09030 [WP_070739973_1] or CGLUCO_RS01860 [WP_084036055_1].
- Glycogen → Branching glycogen in the cytosol. 1,4-alpha-glucan branching enzyme (glycogen -> bglycogen) (EC 2.4.1.18), encoded by glgB [WP_084036267_1].
- Branching glycogen → Glycogen in the cytosol. Glycogen debranching enzyme (bglycogen -> glycogen) (EC 2.4.1.18), encoded by glgX [WP_084036993_1].
- Glycogen + Phosphate → D-Glucose 1-phosphate in the cytosol. Glycogen phosphorylase, encoded by glgB [WP_084036267_1].
- ATP + D-Glucose 1-phosphate + H+ → ADPglucose + Diphosphate in the cytosol. Glucose-1-phosphate adenylyltransferase (EC 2.7.7.27), encoded by glgC [WP_005391951_1].
- ADPglucose → ADP + Glycogen + H+ in the cytosol. Glycogen synthase (ADPGlc) (EC 2.4.1.21), no gene assigned.

Genes: eno, fbaA, glpX, hisN, gap, glgB, glgX, glgC, WP_005389033.1, CGLUCO_RS08420, CGLUCO_RS11090, CGLUCO_RS01845, aceE, lpdA, WP_084036466.1, CGLUCO_RS12060, pgi, CGLUCO_RS06745, CGLUCO_RS09470, WP_005389785.1, CGLUCO_RS09030, CGLUCO_RS01860, WP_005389561.1, CGLUCO_RS12520, tpiA

Subsystem: Glycolysis / Gluconeogenesis